Glycine, serine and threonine metabolism - Streptococcus sp. KHUD_013
KEGG pathway stkk00260
Organism: Streptococcus sp. KHUD_013
Derived from the reference map by orthology, which does not show that the pathway is active here.
Only part of this genome's gene assignments is listed here.
Class: Metabolism > Amino acid metabolism

Reactions:
* L-Serine => Pyruvate. L-Serine <=> Pyruvate + Ammonia (R00220, EC 4.3.1.19). Catalysed by threonine dehydratase: ilvA (ACOXXR_07875).
* Dihydrolipoylprotein => Lipoylprotein. Dihydrolipoylprotein + NAD+ <=> Lipoylprotein + NADH + H+ (R03815, EC 1.8.1.4). Catalysed by dihydrolipoyl dehydrogenase: lpdA (ACOXXR_04895).
* L-Threonine => 2-Oxobutanoate. L-Threonine <=> 2-Oxobutanoate + Ammonia (R00996, EC 4.3.1.19). Catalysed by threonine dehydratase: ilvA.
